Anaplerotic Reactions in an organism or community that the file does not name
Subsystem of NT5048 (franciscozorrilla/melanie_screen_GEMs), a genome-scale metabolic model of an organism or community that the file does not name. It holds 4 reactions and 3 genes.
The model file names no subsystems; reactions are grouped by the subsystem or pathway that their identifiers have in BiGG, VMH, KEGG or MetaCyc, so a group may be only a fragment of its pathway.

1. Malic enzyme (NAD), EC 1.1.1.39
   L-Malate + NAD+ => CO2 + NADH + Pyruvate  (cytosol)
   Genes: NZ_CP070062_1_3019

2. Malic enzyme (NADP), EC 1.1.1.40
   L-Malate + NADP+ => CO2 + NADPH + Pyruvate  (cytosol)
   Genes: NZ_CP070062_1_3019

3. Inorganic diphosphatase, EC 3.6.1.1
   H2O + Diphosphate => H+ + 2 Phosphate  (cytosol)
   Genes: NZ_CP070062_1_3008

4. Phosphoenolpyruvate carboxykinase, EC 4.1.1.49
   ATP + Oxaloacetate => ADP + CO2 + Phosphoenolpyruvate  (cytosol)
   Genes: NZ_CP070062_1_2521

Genes: NZ_CP070062_1_3019, NZ_CP070062_1_3008, NZ_CP070062_1_2521